Carbon metabolism - Staphylococcus shinii
KEGG pathway spsd01200
Organism: Staphylococcus shinii (Prokaryotes > Bacteria > Bacilli > Staphylococcus)
The steps and any description are KEGG's general ones. This genome's genes are matched to them by orthology.
Only part of this genome's gene assignments is listed here.
Class: Pathway map

Carbon metabolism is the most basic aspect of life. This map presents an overall view of central carbon metabolism, where the number of carbons is shown for each compound denoted by a circle, excluding a cofactor (CoA, CoM, THF, or THMPT) that is replaced by an asterisk. The map contains carbon utilization pathways of glycolysis (map00010), pentose phosphate pathway (map00030), and citrate cycle (map00020), and six known carbon fixation pathways (map00710 and map00720) as well as some pathways of methane metabolism (map00680). The six carbon fixation pathways are: (1) reductive pentose phosphate cycle (Calvin cycle) in plants and cyanobacteria that perform oxygenic photosynthesis, (2) reductive citrate cycle in photosynthetic green sulfur bacteria and some chemolithoautotrophs, (3) 3-hydroxypropionate bi-cycle in photosynthetic green nonsulfur bacteria, two variants of 4-hydroxybutyrate pathways in Crenarchaeota called (4) hydroxypropionate-hydroxybutyrate cycle and (5) dicarboxylate-hydroxybutyrate cycle, and (6) reductive acetyl-CoA pathway in methanogenic bacteria.

## Pentose phosphate pathway (Pentose phosphate cycle) (module M00004, complete in this genome)
(1) beta-D-Glucose 6-phosphate => D-Glucono-1,5-lactone 6-phosphate. beta-D-Glucose 6-phosphate + NADP+ <=> D-Glucono-1,5-lactone 6-phosphate + NADPH + H+ (R02736, EC 1.1.1.363, 1.1.1.49). Catalysed by glucose-6-phosphate 1-dehydrogenase: JMB28_07155. Alternatively: beta-D-Glucose 6-phosphate + NAD+ <=> D-Glucono-1,5-lactone 6-phosphate + NADH + H+ (R10907, EC 1.1.1.363). Catalysed by glucose-6-phosphate 1-dehydrogenase: JMB28_07155.
(2) D-Glucono-1,5-lactone 6-phosphate => 6-Phospho-D-gluconate. D-Glucono-1,5-lactone 6-phosphate + H2O <=> 6-Phospho-D-gluconate (R02035, EC 3.1.1.31). Catalysed by 6-phosphogluconolactonase: JMB28_05065.
(3) 6-Phospho-D-gluconate => D-Ribulose 5-phosphate. 6-Phospho-D-gluconate + NADP+ <=> D-Ribulose 5-phosphate + CO2 + NADPH + H+ (R01528, EC 1.1.1.44). Catalysed by 6-phosphogluconate dehydrogenase: gndA (JMB28_07135). Alternatively: 6-Phospho-D-gluconate + NAD+ <=> D-Ribulose 5-phosphate + CO2 + NADH + H+ (R10221, EC 1.1.1.343). Catalysed by 6-phosphogluconate dehydrogenase: gndA.
(4) D-Ribulose 5-phosphate <=> D-Xylulose 5-phosphate (R01529, EC 5.1.3.1). Catalysed by ribulose-phosphate 3-epimerase: JMB28_08645.
(5) From the product of step 3: D-Ribulose 5-phosphate <=> D-Ribose 5-phosphate. D-Ribose 5-phosphate <=> D-Ribulose 5-phosphate (R01056, EC 5.3.1.6). Catalysed by ribose 5-phosphate isomerase A: JMB28_03515; ribose 5-phosphate isomerase B: rpiB (JMB28_03305).
(6) D-Ribose 5-phosphate + D-Xylulose 5-phosphate <=> Sedoheptulose 7-phosphate + D-Glyceraldehyde 3-phosphate. Sedoheptulose 7-phosphate + D-Glyceraldehyde 3-phosphate <=> D-Ribose 5-phosphate + D-Xylulose 5-phosphate (R01641, EC 2.2.1.1). Catalysed by transketolase: tkt (JMB28_08010).
(7) Sedoheptulose 7-phosphate + D-Glyceraldehyde 3-phosphate <=> D-Erythrose 4-phosphate + D-Fructose 6-phosphate (R08575, EC 2.2.1.2). Catalysed by transaldolase: JMB28_05855.
(8) D-Erythrose 4-phosphate + D-Xylulose 5-phosphate <=> D-Fructose 6-phosphate + D-Glyceraldehyde 3-phosphate. D-Fructose 6-phosphate + D-Glyceraldehyde 3-phosphate <=> D-Erythrose 4-phosphate + D-Xylulose 5-phosphate (R01067, EC 2.2.1.1). Catalysed by transketolase: tkt.
(9) D-Fructose 6-phosphate <=> alpha-D-Glucose 6-phosphate. alpha-D-Glucose 6-phosphate <=> D-Fructose 6-phosphate (R13199, EC 5.3.1.9). Catalysed by glucose-6-phosphate isomerase: JMB28_09840.
(10) alpha-D-Glucose 6-phosphate <=> beta-D-Glucose 6-phosphate (R02739, EC 5.3.1.9). Catalysed by glucose-6-phosphate isomerase: JMB28_09840.

## Glycolysis (Embden-Meyerhof pathway), glucose => pyruvate (module M00001, complete in this genome)
(1) alpha-D-Glucose => alpha-D-Glucose 6-phosphate. ATP + alpha-D-Glucose <=> ADP + alpha-D-Glucose 6-phosphate (R01786, EC 2.7.1.2). Catalysed by glucokinase: JMB28_06950.
(2) alpha-D-Glucose 6-phosphate <=> D-Fructose 6-phosphate. Reaction R13199 (JMB28_09840), as in step 9 of module M00004.
(3) D-Fructose 6-phosphate => D-Fructose 1,6-bisphosphate. ATP + D-Fructose 6-phosphate <=> ADP + D-Fructose 1,6-bisphosphate (R00756, EC 2.7.1.11). Catalysed by 6-phosphofructokinase 1: pfkA (JMB28_06260).
(4) D-Fructose 1,6-bisphosphate <=> Glycerone phosphate + D-Glyceraldehyde 3-phosphate (R01068, EC 4.1.2.13). Catalysed by fructose-bisphosphate aldolase, class I: JMB28_01665; fructose-bisphosphate aldolase, class II: JMB28_04510.
(5) Glycerone phosphate <=> D-Glyceraldehyde 3-phosphate. D-Glyceraldehyde 3-phosphate <=> Glycerone phosphate (R01015, EC 5.3.1.1). Catalysed by triosephosphate isomerase (TIM): JMB28_10485.
(6) D-Glyceraldehyde 3-phosphate <=> 3-Phospho-D-glyceroyl phosphate. D-Glyceraldehyde 3-phosphate + Orthophosphate + NAD+ <=> 3-Phospho-D-glyceroyl phosphate + NADH + H+ (R01061, EC 1.2.1.12, 1.2.1.59). Catalysed by glyceraldehyde 3-phosphate dehydrogenase (phosphorylating): gap (JMB28_10495); glyceraldehyde-3-phosphate dehydrogenase (NAD(P)+) (phosphorylating): gap (JMB28_06310). Alternatively: D-Glyceraldehyde 3-phosphate + Orthophosphate + NADP+ <=> 3-Phospho-D-glyceroyl phosphate + NADPH + H+ (R01063, EC 1.2.1.59). Catalysed by glyceraldehyde-3-phosphate dehydrogenase (NAD(P)+) (phosphorylating): gap.
(7) 3-Phospho-D-glyceroyl phosphate <=> 3-Phospho-D-glycerate. ATP + 3-Phospho-D-glycerate <=> ADP + 3-Phospho-D-glyceroyl phosphate (R01512, EC 2.7.2.3). Catalysed by phosphoglycerate kinase: JMB28_10490.
(8) 3-Phospho-D-glycerate <=> 2-Phospho-D-glycerate. 2-Phospho-D-glycerate <=> 3-Phospho-D-glycerate (R01518, EC 5.4.2.11, 5.4.2.12). Catalysed by 2,3-bisphosphoglycerate-dependent phosphoglycerate mutase: JMB28_03035, JMB28_12910; 2,3-bisphosphoglycerate-independent phosphoglycerate mutase: JMB28_10480.
(9) 2-Phospho-D-glycerate <=> Phosphoenolpyruvate. 2-Phospho-D-glycerate <=> Phosphoenolpyruvate + H2O (R00658, EC 4.2.1.11). Catalysed by enolase 1/2/3: eno (JMB28_10475).
(10) Phosphoenolpyruvate => Pyruvate. ATP + Pyruvate <=> ADP + Phosphoenolpyruvate (R00200, EC 2.7.1.40). Catalysed by pyruvate kinase: pyk (JMB28_06265).

## Citrate cycle (TCA cycle, Krebs cycle) (module M00009, complete in this genome)
(1) Acetyl-CoA + Oxaloacetate <=> Citrate. Citrate + CoA <=> Acetyl-CoA + H2O + Oxaloacetate (R00351, EC 2.3.3.1, 2.3.3.5). Catalysed by citrate synthase: JMB28_06275.
(2) Citrate => Isocitrate. Citrate <=> cis-Aconitate + H2O (R01325, EC 4.2.1.3). Catalysed by aconitate hydratase: acnA (JMB28_07970). Then: Isocitrate <=> cis-Aconitate + H2O (R01900, EC 4.2.1.3). Catalysed by aconitate hydratase: acnA. Alternatively: Citrate <=> Isocitrate (R01324, EC 4.2.1.3). Catalysed by aconitate hydratase: acnA.
(3) Isocitrate => 2-Oxoglutarate. Isocitrate + NADP+ <=> Oxalosuccinate + NADPH + H+ (R01899, EC 1.1.1.42). Catalysed by isocitrate dehydrogenase: icd (JMB28_06280). Then: Oxalosuccinate <=> 2-Oxoglutarate + CO2 (R00268, EC 1.1.1.42). Catalysed by isocitrate dehydrogenase: icd. Alternatively: Isocitrate + NADP+ <=> 2-Oxoglutarate + CO2 + NADPH + H+ (R00267, EC 1.1.1.42). Catalysed by isocitrate dehydrogenase: icd.
(4) 2-Oxoglutarate + Enzyme N6-(lipoyl)lysine => [Dihydrolipoyllysine-residue succinyltransferase] S-succinyldihydrolipoyllysine. 2-Oxoglutarate + Thiamin diphosphate <=> 3-Carboxy-1-hydroxypropyl-ThPP + CO2 (R00621, EC 1.2.4.2). Catalysed by 2-oxoglutarate dehydrogenase E1 component: JMB28_07545. Then: 3-Carboxy-1-hydroxypropyl-ThPP + Enzyme N6-(lipoyl)lysine <=> [Dihydrolipoyllysine-residue succinyltransferase] S-succinyldihydrolipoyllysine + Thiamin diphosphate (R03316, EC 1.2.4.2). Catalysed by 2-oxoglutarate dehydrogenase E1 component: JMB28_07545. Alternatively: 2-Oxoglutarate + Enzyme N6-(lipoyl)lysine <=> [Dihydrolipoyllysine-residue succinyltransferase] S-succinyldihydrolipoyllysine + CO2 (R01700, EC 1.2.4.2). Catalysed by 2-oxoglutarate dehydrogenase E1 component: JMB28_07545.
(5) [Dihydrolipoyllysine-residue succinyltransferase] S-succinyldihydrolipoyllysine => Succinyl-CoA + Enzyme N6-(dihydrolipoyl)lysine. Succinyl-CoA + Enzyme N6-(dihydrolipoyl)lysine <=> CoA + [Dihydrolipoyllysine-residue succinyltransferase] S-succinyldihydrolipoyllysine (R02570, EC 2.3.1.61). Catalysed by 2-oxoglutarate dehydrogenase E2 component (dihydrolipoamide succinyltransferase): sucB (JMB28_07550).
(6) Enzyme N6-(dihydrolipoyl)lysine => Enzyme N6-(lipoyl)lysine. Enzyme N6-(dihydrolipoyl)lysine + NAD+ <=> Enzyme N6-(lipoyl)lysine + NADH + H+ (R07618, EC 1.8.1.4). Catalysed by dihydrolipoyl dehydrogenase: lpdA (JMB28_07100), lpdA (JMB28_09200).
Alternative to steps 4-5: 2-Oxoglutarate <=> Succinyl-CoA. 2 Reduced ferredoxin + Succinyl-CoA + CO2 + 2 H+ <=> 2 Oxidized ferredoxin + 2-Oxoglutarate + CoA (R01197, EC 1.2.7.11, 1.2.7.3). Catalysed by 2-oxoglutarate/2-oxoacid ferredoxin oxidoreductase subunit alpha: JMB28_08280; 2-oxoglutarate/2-oxoacid ferredoxin oxidoreductase subunit beta: JMB28_08275.
(7) Succinyl-CoA <=> Succinate. ATP + Succinate + CoA <=> ADP + Orthophosphate + Succinyl-CoA (R00405, EC 6.2.1.5). Catalysed by succinyl-CoA synthetase alpha subunit: sucD (JMB28_08495); succinyl-CoA synthetase beta subunit: sucC (JMB28_08500).
(8) Succinate <=> Fumarate. Quinone + Succinate <=> Hydroquinone + Fumarate (R02164, EC 1.3.5.1). Catalysed by succinate dehydrogenase flavoprotein subunit: sdhA (JMB28_08965); succinate dehydrogenase iron-sulfur subunit: sdhB (JMB28_08960); succinate dehydrogenase cytochrome b subunit: JMB28_08970.
(9) Fumarate <=> (S)-Malate. (S)-Malate <=> Fumarate + H2O (R01082, EC 4.2.1.2). Catalysed by fumarate hydratase, class II: fumC (JMB28_05565).
(10) (S)-Malate => Oxaloacetate. (S)-Malate + NAD+ <=> Oxaloacetate + NADH + H+ (R00342, EC 1.1.1.37). Catalysed by malate dehydrogenase: mdh (JMB28_10930). Alternatively: (S)-Malate + Quinone <=> Oxaloacetate + Hydroquinone (R00361, EC 1.1.5.4). Catalysed by malate dehydrogenase (quinone): mqo (JMB28_01380), mqo (JMB28_03365).

## Formaldehyde assimilation, ribulose monophosphate pathway (module M00345, complete in this genome)
(1) D-Ribulose 5-phosphate + Formaldehyde <=> D-arabino-Hex-3-ulose 6-phosphate (R05338, EC 4.1.2.43). Catalysed by 3-hexulose-6-phosphate synthase: hxlA (JMB28_11605).
(2) D-arabino-Hex-3-ulose 6-phosphate <=> D-Fructose 6-phosphate (R05339, EC 5.3.1.27). Catalysed by 6-phospho-3-hexuloisomerase: hxlB (JMB28_11600), hxlB (JMB28_13760).
(3) D-Fructose 6-phosphate => D-Fructose 1,6-bisphosphate. Reaction R00756 (pfkA), as in step 3 of module M00001.
(4) D-Fructose 1,6-bisphosphate <=> D-Glyceraldehyde 3-phosphate. Reaction R01068 (JMB28_01665, JMB28_04510), as in step 4 of module M00001.

## Glycine cleavage system (module M00621, complete in this genome)
(1) Glycine + Lipoylprotein <=> [Protein]-S8-aminomethyldihydrolipoyllysine + CO2 (R03425, EC 1.4.4.2). Catalysed by glycine cleavage system P protein (glycine dehydrogenase) subunit 1: gcvPA (JMB28_07005); glycine cleavage system P protein (glycine dehydrogenase) subunit 2: gcvPB (JMB28_07010).
(2) [Protein]-S8-aminomethyldihydrolipoyllysine + Tetrahydrofolate <=> Dihydrolipoylprotein + 5,10-Methylenetetrahydrofolate + Ammonia (R04125, EC 2.1.2.10). Catalysed by glycine cleavage system T protein (aminomethyltransferase): gcvT (JMB28_07000).
(3) Dihydrolipoylprotein => Lipoylprotein. Dihydrolipoylprotein + NAD+ <=> Lipoylprotein + NADH + H+ (R03815, EC 1.8.1.4). Catalysed by dihydrolipoyl dehydrogenase: lpdA.
(4) From the substrate of step 2: Glycine + Tetrahydrofolate => Ammonia + 5,10-Methylenetetrahydrofolate. Glycine + Tetrahydrofolate + NAD+ <=> 5,10-Methylenetetrahydrofolate + Ammonia + CO2 + NADH + H+ (R01221, EC 1.4.1.27). Catalysed by glycine cleavage system P protein (glycine dehydrogenase) subunit 1: gcvPA; glycine cleavage system P protein (glycine dehydrogenase) subunit 2: gcvPB; dihydrolipoyl dehydrogenase: lpdA; glycine cleavage system T protein (aminomethyltransferase): gcvT; glycine cleavage system H protein: gcvH (JMB28_10195).

## Cysteine biosynthesis, serine => cysteine (module M00021, complete in this genome)
(1) L-Serine => O-Acetyl-L-serine. L-Serine + Acetyl-CoA <=> O-Acetyl-L-serine + CoA (R00586, EC 2.3.1.30). Catalysed by serine O-acetyltransferase: cysE (JMB28_12115).
(2) O-Acetyl-L-serine + Hydrogen sulfide => L-Cysteine. O-Acetyl-L-serine + Hydrogen sulfide <=> L-Cysteine + Acetate (R00897, EC 2.5.1.47). Catalysed by cysteine synthase: cysK (JMB28_12275).

## Phosphate acetyltransferase-acetate kinase pathway, acetyl-CoA => acetate (module M00579, complete in this genome)
(1) Acetyl-CoA <=> Acetyl phosphate. Acetyl-CoA + Orthophosphate <=> CoA + Acetyl phosphate (R00230, EC 2.3.1.8). Catalysed by phosphate acetyltransferase: pta (JMB28_11465).
(2) Acetyl phosphate <=> Acetate. ATP + Acetate <=> ADP + Acetyl phosphate (R00315, EC 2.7.2.1). Catalysed by acetate kinase: JMB28_06190.

## Reductive citrate cycle (Arnon-Buchanan cycle) (module M00173, partly present)
(1) Acetyl-CoA <=> Pyruvate. 2 Reduced ferredoxin + Acetyl-CoA + CO2 + 2 H+ <=> 2 Oxidized ferredoxin + Pyruvate + CoA (R01196, EC 1.2.7.11). Catalysed by 2-oxoglutarate/2-oxoacid ferredoxin oxidoreductase subunit alpha: JMB28_08280; 2-oxoglutarate/2-oxoacid ferredoxin oxidoreductase subunit beta: JMB28_08275.
(2) Pyruvate => Phosphoenolpyruvate. ATP + Pyruvate + Orthophosphate <=> AMP + Phosphoenolpyruvate + Diphosphate (R00206, EC 2.7.9.1). Catalysed by pyruvate, orthophosphate dikinase: JMB28_01595.
(3) Phosphoenolpyruvate => Oxaloacetate. Reaction R00345.
Alternative to steps 2-3: Pyruvate => Oxaloacetate. ATP + Pyruvate + HCO3- <=> ADP + Orthophosphate + Oxaloacetate (R00344, EC 6.4.1.1). Catalysed by pyruvate carboxylase: JMB28_09100.
(4) Oxaloacetate <=> (S)-Malate. Reaction R00342 (mdh), as in step 10 of module M00009.
(5) (S)-Malate <=> Fumarate. Reaction R01082 (fumC), as in step 9 of module M00009.
(6) Fumarate <=> Succinate. Reaction R02164 (sdhA, sdhB, JMB28_08970), as in step 8 of module M00009.
(7) Succinate <=> Succinyl-CoA. Reaction R00405 (sucD, sucC), as in step 7 of module M00009.
(8) Succinyl-CoA <=> 2-Oxoglutarate. Reaction R01197 (JMB28_08280, JMB28_08275), as in the alternative to steps 4-5 of module M00009.
(9) 2-Oxoglutarate <=> Isocitrate. Reaction R00267 (icd), as in step 3 of module M00009.
(10) Isocitrate => cis-Aconitate. Reaction R01900 (acnA), as in step 2 of module M00009.
(11) cis-Aconitate => Citrate. Reaction R01325 (acnA), as in step 2 of module M00009.
(12) Citrate => (3S)-Citryl-CoA. Reaction R01322.
(13) (3S)-Citryl-CoA => Oxaloacetate + Acetyl-CoA. Reaction R00354.

## Semi-phosphorylative Entner-Doudoroff pathway, gluconate => glycerate-3P (module M00308, partly present)
(1) D-Gluconic acid => 2-Dehydro-3-deoxy-D-gluconate. Reaction R01538.
(2) 2-Dehydro-3-deoxy-D-gluconate => 2-Dehydro-3-deoxy-6-phospho-D-gluconate. ATP + 2-Dehydro-3-deoxy-D-gluconate <=> ADP + 2-Dehydro-3-deoxy-6-phospho-D-gluconate (R01541, EC 2.7.1.45). Catalysed by 2-dehydro-3-deoxygluconokinase: JMB28_00495, JMB28_01180, JMB28_11855.
(3) 2-Dehydro-3-deoxy-6-phospho-D-gluconate <=> D-Glyceraldehyde 3-phosphate + Pyruvate (R05605, EC 4.1.2.14). Catalysed by 2-dehydro-3-deoxyphosphogluconate aldolase / (4S)-4-hydroxy-2-oxoglutarate aldolase: JMB28_00500, JMB28_02715, eda (JMB28_11860).
(4) D-Glyceraldehyde 3-phosphate <=> 3-Phospho-D-glyceroyl phosphate. Reaction R01061 (gap), as in step 6 of module M00001. Alternatively: Reaction R01063 (gap), as in step 6 of module M00001.
(5) 3-Phospho-D-glyceroyl phosphate <=> 3-Phospho-D-glycerate. Reaction R01512 (JMB28_10490), as in step 7 of module M00001.

## Further reactions
Acetyl-CoA => Malonyl-CoA. ATP + Acetyl-CoA + HCO3- <=> ADP + Orthophosphate + Malonyl-CoA (R00742, EC 6.4.1.2). Catalysed by acetyl-CoA carboxylase, biotin carboxylase subunit: JMB28_06685, accC (JMB28_07050); acetyl-CoA carboxylase carboxyl transferase subunit alpha: JMB28_06255; acetyl-CoA carboxylase carboxyl transferase subunit beta: JMB28_06250; acetyl-CoA carboxylase biotin carboxyl carrier protein: JMB28_06680, accB (JMB28_07045).
(S)-3-Hydroxybutanoyl-CoA <=> Acetoacetyl-CoA. (S)-3-Hydroxybutanoyl-CoA + NAD+ <=> Acetoacetyl-CoA + NADH + H+ (R01975, EC 1.1.1.35). Catalysed by 3-hydroxyacyl-CoA dehydrogenase: JMB28_13435.
Acetoacetyl-CoA <=> Acetyl-CoA. 2 Acetyl-CoA <=> CoA + Acetoacetyl-CoA (R00238, EC 2.3.1.9). Catalysed by acetyl-CoA C-acetyltransferase: JMB28_02280, JMB28_11535.
D-Erythrose 4-phosphate + Glycerone phosphate => Sedoheptulose 1,7-bisphosphate. Sedoheptulose 1,7-bisphosphate <=> Glycerone phosphate + D-Erythrose 4-phosphate (R01829, EC 4.1.2.13). Catalysed by fructose-bisphosphate aldolase, class I: JMB28_01665; fructose-bisphosphate aldolase, class II: JMB28_04510.
Hydrogen peroxide => Oxygen. 2 Hydrogen peroxide <=> Oxygen + 2 H2O (R00009, EC 1.11.1.6). Catalysed by catalase: JMB28_08050, JMB28_12735, JMB28_12885.
Glycine => L-Serine. 5,10-Methylenetetrahydrofolate + Glycine + H2O <=> Tetrahydrofolate + L-Serine (R00945, EC 2.1.2.1). Catalysed by glycine hydroxymethyltransferase: JMB28_04570.
(S)-Malate <=> Pyruvate. (S)-Malate + NAD+ <=> Pyruvate + CO2 + NADH + H+ (R00214, EC 1.1.1.38). Catalysed by malate dehydrogenase (oxaloacetate-decarboxylating): JMB28_06245, JMB28_11545.
Acetate => Acetyl-CoA. ATP + Acetate + CoA <=> AMP + Diphosphate + Acetyl-CoA (R00235, EC 6.2.1.1). Catalysed by acetyl-CoA synthetase: acsA (JMB28_06075), JMB28_13245.
Formate + Tetrahydrofolate => 10-Formyltetrahydrofolate. Tetrahydrofolate + Formate + ATP <=> ADP + Orthophosphate + 10-Formyltetrahydrofolate (R00943, EC 6.3.4.3). Catalysed by formate--tetrahydrofolate ligase: JMB28_06080.
10-Formyltetrahydrofolate => 5,10-Methenyltetrahydrofolate. 5,10-Methenyltetrahydrofolate + H2O <=> 10-Formyltetrahydrofolate + H+ (R01655, EC 3.5.4.9). Catalysed by methylenetetrahydrofolate dehydrogenase (NADP+) / methenyltetrahydrofolate cyclohydrolase: folD (JMB28_09365).
5,10-Methenyltetrahydrofolate => 5,10-Methylenetetrahydrofolate. 5,10-Methylenetetrahydrofolate + NADP+ <=> 5,10-Methenyltetrahydrofolate + NADPH (R01220, EC 1.5.1.5). Catalysed by methylenetetrahydrofolate dehydrogenase (NADP+) / methenyltetrahydrofolate cyclohydrolase: folD.
3-Oxopropanoate => Acetyl-CoA. 3-Oxopropanoate + CoA + NAD+ <=> Acetyl-CoA + CO2 + NADH + H+ (R00705, EC 1.2.1.18, 1.2.1.27). Catalysed by malonate-semialdehyde dehydrogenase (acetylating) / methylmalonate-semialdehyde dehydrogenase: JMB28_00565.
3-Oxopropanoate => Acetyl-CoA. 3-Oxopropanoate + CoA + NADP+ <=> Acetyl-CoA + CO2 + NADPH + H+ (R00706, EC 1.2.1.18). Catalysed by malonate-semialdehyde dehydrogenase (acetylating) / methylmalonate-semialdehyde dehydrogenase: JMB28_00565.
Oxaloacetate => Phosphoenolpyruvate. ATP + Oxaloacetate <=> ADP + Phosphoenolpyruvate + CO2 (R00341, EC 4.1.1.49). Catalysed by phosphoenolpyruvate carboxykinase (ATP): pckA (JMB28_05820).
3-Phospho-D-glycerate => 3-Phosphonooxypyruvate. 3-Phospho-D-glycerate + NAD+ <=> 3-Phosphonooxypyruvate + NADH + H+ (R01513, EC 1.1.1.95). Catalysed by D-3-phosphoglycerate dehydrogenase / 2-oxoglutarate reductase: JMB28_06115.
D-Ribose 5-phosphate <=> 5-Phospho-alpha-D-ribose 1-diphosphate. ATP + D-Ribose 5-phosphate <=> AMP + 5-Phospho-alpha-D-ribose 1-diphosphate (R01049, EC 2.7.6.1). Catalysed by ribose-phosphate pyrophosphokinase: JMB28_12340.
(Z)-But-2-ene-1,2,3-tricarboxylate <=> (2S,3R)-3-Hydroxybutane-1,2,3-tricarboxylate. (2S,3R)-3-Hydroxybutane-1,2,3-tricarboxylate <=> (Z)-But-2-ene-1,2,3-tricarboxylate + H2O (R04425, EC 4.2.1.99). Catalysed by aconitate hydratase A / 2-methylisocitrate dehydratase: acnA.
Pyruvate => Acetyl-CoA. Pyruvate + CoA + NAD+ <=> Acetyl-CoA + CO2 + NADH + H+ (R00209, EC 1.2.1.104). Catalysed by pyruvate dehydrogenase E1 component subunit alpha: pdhA (JMB28_09215); pyruvate dehydrogenase E1 component subunit beta: JMB28_09210; dihydrolipoyl dehydrogenase: lpdA; pyruvate dehydrogenase E2 component (dihydrolipoyllysine-residue acetyltransferase): JMB28_09205.
2-Oxoglutarate => Succinyl-CoA. 2-Oxoglutarate + CoA + NAD+ <=> Succinyl-CoA + CO2 + NADH + H+ (R08549, EC 1.2.1.105). Catalysed by 2-oxoglutarate dehydrogenase E1 component: JMB28_07545; dihydrolipoyl dehydrogenase: lpdA; 2-oxoglutarate dehydrogenase E2 component (dihydrolipoamide succinyltransferase): sucB.
alpha-D-Glucose 6-phosphate <=> beta-D-Fructose 6-phosphate (R02740, EC 5.3.1.9). Catalysed by glucose-6-phosphate isomerase: JMB28_09840.
L-Serine => Ammonia + Pyruvate. L-Serine <=> Pyruvate + Ammonia (R00220, EC 4.3.1.17, 4.3.1.19). Catalysed by L-serine dehydratase: sdaAA (JMB28_08615), sdaAB (JMB28_08620); threonine dehydratase: ilvA (JMB28_04825).
Ammonia => Carbamoyl phosphate. ATP + Ammonia + HCO3- <=> ADP + Carbamoyl phosphate + H2O (R00150, EC 2.7.2.2). Catalysed by carbamate kinase: arcC (JMB28_12650).
Formate => CO2. Formate + NAD+ <=> H+ + CO2 + NADH (R00519, EC 1.17.1.9). Catalysed by formate dehydrogenase: JMB28_13655; formate dehydrogenase major subunit: fdhF (JMB28_03675).
D-Gluconic acid => 6-Phospho-D-gluconate. ATP + D-Gluconic acid <=> ADP + 6-Phospho-D-gluconate (R01737, EC 2.7.1.12). Catalysed by gluconokinase: gntK (JMB28_02670).
Formaldehyde => Formate. S-(Hydroxymethyl)glutathione + NAD+ <=> S-Formylglutathione + NADH + H+ (R06983, EC 1.1.1.284). Catalysed by S-(hydroxymethyl)glutathione dehydrogenase / alcohol dehydrogenase: JMB28_13660.
Links beta-D-Glucose and D-Glucono-1,5-lactone. beta-D-Glucose + NAD+ <=> D-Glucono-1,5-lactone + NADH + H+ (R01520, EC 1.1.1.47). Catalysed by glucose 1-dehydrogenase: JMB28_03940.
Links beta-D-Glucose and D-Glucono-1,5-lactone. beta-D-Glucose + NADP+ <=> D-Glucono-1,5-lactone + NADPH + H+ (R01521, EC 1.1.1.47). Catalysed by glucose 1-dehydrogenase: JMB28_03940.

## Modules complete in this genome
Cysteine biosynthesis, serine => cysteine (M00021)
Formaldehyde assimilation, ribulose monophosphate pathway (M00345)
Citrate cycle, first carbon oxidation, oxaloacetate => 2-oxoglutarate (M00010)
Citrate cycle, second carbon oxidation, 2-oxoglutarate => oxaloacetate (M00011)
Glycolysis, core module involving three-carbon compounds (M00002)
Pentose phosphate pathway (Pentose phosphate cycle) (M00004)
PRPP biosynthesis, ribose-5P => PRPP (M00005)
Pentose phosphate pathway, oxidative phase, glucose-6P => ribulose-5P (M00006)
Glycolysis (Embden-Meyerhof pathway), glucose => pyruvate (M00001)
Pentose phosphate pathway, non-oxidative phase, fructose-6P => ribose-5P (M00007)
Citrate cycle (TCA cycle, Krebs cycle) (M00009)
Glycine cleavage system (M00621)
Phosphate acetyltransferase-acetate kinase pathway, acetyl-CoA => acetate (M00579)
Pentose phosphate pathway, archaea, fructose-6P => ribose-5P (M00580)
Pyruvate oxidation, pyruvate => acetyl-CoA (M00307)
